Terpenoid backbone biosynthesis in Neisseria gonorrhoeae NG-k51.05
Subsystem of 1247414.3 (emmamglass/PATHGENN), a genome-scale metabolic model of Neisseria gonorrhoeae NG-k51.05. It holds 11 reactions and 10 genes.
The model file names no subsystems; reactions are grouped by the subsystem or pathway that their identifiers have in BiGG, VMH, KEGG or MetaCyc, so a group may be only a fragment of its pathway.
Identifiers like ngo:NGO0594 are KEGG genes, often of other species, which seem to stand in for this genome's matching genes.

reaction | equation | compartment | EC | gene rule | PMID
(E)-4-hydroxy-3-methylbut-2-en-1-yl-diphosphate:oxidized ferredoxin | 2-C-methyl-D-erythritol2-4-cyclodiphosphate + 2 H+ + 2 Reducedferredoxin ⇌ H2O + 1-Hydroxy-2-methyl-2-butenyl 4-diphosphate + 2 Oxidizedferredoxin | cytosol | 1.17.7.1 | ngo:NGO0594 | -
(E)-4-hydroxy-3-methylbut-2-en-1-yl diphosphate reductase | 1-Hydroxy-2-methyl-2-butenyl 4-diphosphate + NADH + H+ → H2O + NAD + DMAPP | cytosol | 1.17.1.2 | sth:STH1670 or ngo:NGO0072 | -
(2E,6E)-farnesyl diphosphate synthetase | DMAPP + Isopentenyldiphosphate → PPi + H+ + Geranyldiphosphate | cytosol | 2.5.1.1 | ngk:NGK_2134 | -
(2E,6E)-farnesyl diphosphate synthase | Isopentenyldiphosphate + Geranyldiphosphate → Farnesyldiphosphate + PPi + H+ | cytosol | 2.5.1.10 | ngk:NGK_2134 | -
(2E,6E)-Farnesyl-Diphosphate:Isopentenyl-Diphosphate Farnesyltranstransferase (Adding 5 Isopentenyl Units) | 5 Isopentenyldiphosphate + Farnesyldiphosphate → Farnesylfarnesylgeraniol + 5 PPi + 5 H+ | cytosol | 2.5.1.90 | ngo:NGO1675 | -
Isopentenylpyrophosphate Isomerase | Isopentenyldiphosphate ⇌ DMAPP | cytosol | 5.3.3.2 | dcb:C3Y92_08365 | -
(E)-4-hydroxy-3-methylbut-2-en-1-yl diphosphate reductase | NADPH + H+ + 1-Hydroxy-2-methyl-2-butenyl 4-diphosphate → H2O + NADP + Isopentenyldiphosphate | cytosol | 1.17.1.2 | sth:STH1670 or ngo:NGO0072 | -
Di-Trans,Poly-Cis-Decaprenyl-Diphosphate:Isopentenyl-Diphosphate | trans,trans,cis-Geranylgeranyl diphosphate + 7 Isopentenyldiphosphate → 7 PPi + 7 H+ + Bactoprenyl diphosphate | cytosol | 2.5.1.31 | ngo:NGO1797 | -
Cdp-Me Kinase | 4--cytidine5-diphospho-2-C-methyl-D-erythritol + ATP ⇌ 2-phospho-4--cytidine5-diphospho-2-C-methyl-D-erythritol + ADP + H+ | cytosol | 2.7.1.148 | ngk:NGK_0610 | -
2-C-methyl-D-erythritol 2,4-cyclodiphosphate synthase | CMP + 2-C-methyl-D-erythritol2-4-cyclodiphosphate → 2-phospho-4--cytidine5-diphospho-2-C-methyl-D-erythritol | cytosol | 4.6.1.12 | nmq:NMBM04240196_0708 | -
1-Deoxy-D-xylulose-5-phosphate isomeroreductase | 2-C-methyl-D-erythritol4-phosphate + NADP ⇌ NADPH + H+ + 1-deoxy-D-xylulose5-phosphate | cytosol | 1.1.1.267 | ngk:NGK_2475 | -

Genes: ngk:NGK_2134, sth:STH1670, ngo:NGO0072, dcb:C3Y92_08365, ngo:NGO0594, ngo:NGO1675, ngk:NGK_0610, nmq:NMBM04240196_0708, ngo:NGO1797, ngk:NGK_2475